Cardiolipin Biosynthesis CL(10:0/14:1(9Z)/18:0/28:1(11Z)) (SMP0003831, PW004629)

Organism: Saccharomyces cerevisiae
Category: Metabolite Pathway / Metabolic

Summary
The biosynthesis of cardiolipin (CL) begins in the endoplasmic reticulum. Glycerone phosphate interacts with an NADPH resulting in the release of NADP and glycerol 3-phosphate. Glycerol 3-phosphate reacts with glycerol-3-phosphate O-acyltransferase resulting in the release of 1-acyl-sn-glycerol 3-phosphate (lysophosphatidic acid or LysoPA). The resulting compound reacts with an acyl-CoA via lysophosphatidate acyltransferase, resulting in the release of a phosphatidic acid (PA or 1,2-diacyl-sn-glycerol 3-phosphate). Phosphatidic acid is transported to the mitochondrial outer membrane. Once in, it gets transported into the mitochondrial inner membrane. The phosphatidic acid reacts with cytidine triphosphate through a phosphatidate cytidyltransferase resulting in the release of a CDP-diacylglycerol (CDP-DG). The resulting compound reacts with a glycerol 3-phosphate through a CDP-diacylglycerol-glycerol-3-phosphate 3-phosphatidyltransferase resulting in the release of cytidine monophosphate and phosphatidylglycerophosphate (PGP). PGP reacts with phosphatidylglycerophosphatase GEP4 resulting in the release of phosphatidylglycerol (PG). PG reacts with a CDP-DG through a cardiolipin synthase resulting in the release of CL and cytidine monophosphate. Cardiolipin remodelling begins with the removal of an acyl chain to form 1-monolysocardiolipin (1-MLCL) via the lipase Cld1p. This is followed by the enzyme Taz1p transferring an acyl chain from a phospholipid (e.g. phosphatidylcholine) to reform cardiolipin.

Steps
1. Hydrogen Ion + Glycerone phosphate + NADPH => NADP + Glycerol 3-phosphate
2. (2E)-Hexadecenoyl-CoA + Glycerol 3-phosphate => Coenzyme A + 1-palmitoylglycerol 3-phosphate; enzyme: Glycerol-3-phosphate O-acyltransferase (GPT2, SCT1)
3. Palmityl-CoA + 1-palmitoylglycerol 3-phosphate => Coenzyme A + PA(10:0/14:1(9Z)); enzyme: oleoyl-CoA: lysophosphatidate acyltransferase (LOA1, ALE1, TGL4, SLC1, TGL5)
4. Transport: PA(10:0/14:1(9Z)) [Endoplasmic Reticulum] => PA(10:0/14:1(9Z)) [Mitochondrial Outer Membrane]; transporter: ERMES COMPLEX (MMM1, MDM12, MDM10, MDM34)
5. Transport: PA(10:0/14:1(9Z)) [Mitochondrial Outer Membrane] => PA(10:0/14:1(9Z)) [Inner Membrane]; transporter: Ups1/Mdm35p heterodimer (UPS1, MDM35)
6. Cytidine triphosphate + PA(10:0/14:1(9Z)) + Hydrogen Ion => CDP-DG(10:0/14:1(9Z)) + Pyrophosphate; enzyme: Phosphatidate cytidylyltransferase (CDS1, TAM41); EC 2.7.7.41
7. CDP-DG(10:0/14:1(9Z)) + Glycerol 3-phosphate => Cytidine monophosphate + PGP(16:0/16:0) + Hydrogen Ion; enzyme: CDP-diacylglycerol--glycerol-3-phosphate 3-phosphatidyltransferase (PGS1); EC 2.7.8.5
8. Water + PGP(16:0/16:0) => PG(16:0/16:0) + Phosphate; enzyme: Phosphatidylglycerophosphatase GEP4, mitochondrial (GEP4); EC 3.1.3.27
9. CDP-DG(18:0/28:1(11Z)) + PG(16:0/16:0) => Cytidine monophosphate + CL(10:0/14:1(9Z)/18:0/28:1(11Z)) + Hydrogen Ion; enzyme: Cardiolipin synthase (CMP-forming) (CRD1); EC 2.7.8.41
10. CL(10:0/14:1(9Z)/18:0/28:1(11Z)) => CL(10:0/14:1(9Z)/18:0/28:1(11Z)) (the change is not specified)
11. CL(10:0/14:1(9Z)/18:0/28:1(11Z)) => 1-MLCL(0:0/10:0/14:1(9Z)/18:0); enzyme: lipase Cldp1 (CENPK1137D_3078)
12. 1-MLCL(0:0/10:0/14:1(9Z)/18:0) => 2-MLCL(10:0/14:1(9Z)/18:0/0:0)
13. 2-MLCL(10:0/14:1(9Z)/18:0/0:0) => 2-MLCL(10:0/14:1(9Z)/18:0/0:0) (the change is not specified)
14. 2-MLCL(10:0/14:1(9Z)/18:0/0:0) => CL(10:0/14:1(9Z)/18:0/28:1(11Z)); enzyme: transacylase Taz1p (CENPK1137D_1833)

Proteins
Glycerol-3-phosphate O-acyltransferase 2 (GPT2, P36148); Glycerol-3-phosphate O-acyltransferase 1 (SCT1, P32784); acyl-CoA:lyso-phospholipid acyltransferase (ALE1, Q08548); Probable 1-acyl-sn-glycerol-3-phosphate acyltransferase (SLC1, P33333); Lipase 4 (TGL4, P36165); Lysophosphatidic acid:oleoyl-CoA acyltransferase 1 (LOA1, Q06508); Lipase 5 (TGL5, Q12043); CDP-diacylglycerol--glycerol-3-phosphate 3-phosphatidyltransferase (PGS1, P25578); Phosphatidate cytidylyltransferase, mitochondrial (TAM41, P53230); Phosphatidylglycerophosphatase GEP4, mitochondrial (GEP4, P38812); Protein UPS1, mitochondrial (UPS1, Q05776); Mitochondrial distribution and morphology protein 34 (MDM34, P53083); Phosphatidate cytidylyltransferase (CDS1, P38221); Mitochondrial distribution and morphology protein 35 (MDM35, O60200); Maintenance of mitochondrial morphology protein 1 (MMM1, P41800); Mitochondrial distribution and morphology protein 10 (MDM10, P18409); Mitochondrial distribution and morphology protein 12 (MDM12, Q92328); Cardiolipin synthase (CMP-forming) (CRD1, Q07560); lipase Cldp1 (CENPK1137D_3078, N1P9W4); transacylase Taz1p (CENPK1137D_1833, N1NWI7)

Metabolites
(2E)-Hexadecenoyl-CoA; 1-MLCL(0:0/10:0/14:1(9Z)/18:0); 1-palmitoylglycerol 3-phosphate; 2-MLCL(10:0/14:1(9Z)/18:0/0:0); CDP-DG(10:0/14:1(9Z)); CDP-DG(18:0/28:1(11Z)); CL(10:0/14:1(9Z)/18:0/28:1(11Z)); Coenzyme A; Cytidine monophosphate; Cytidine triphosphate; Glycerol 3-phosphate; Glycerone phosphate; Hydrogen Ion; NADP; NADPH; PA(10:0/14:1(9Z)); PG(16:0/16:0); PGP(16:0/16:0); Palmityl-CoA; Phosphate; Pyrophosphate; Water

References
PMID 8196651, PMID 7961476, PMID 15210723, PMID 7476212, PMID 8789261, PMID 9169874, PMID 11544256, PMID 8196765, PMID 24374639, PMID 7608137, PMID 1332308, PMID 8972579, PMID 8203164